One subsystem of AGORA2 Klebsiella pneumoniae UHKPC 52, a genome-scale metabolic model of Klebsiella pneumoniae UHKPC 52, version 2.01: 8 reactions and 31 genes.
Reactions are grouped by the subsystem they have in other AGORA2 strains.

1. Aminobutyraldehyde Dehydrogenase, EC 1.2.1.-, 1.2.1.19, 1.2.1.3
   4-Aminobutanal + H2O + NAD+ → 4-Aminobutanoate + 2 H+ + NADH  (cytoplasm)
   Genes: Y974_RS16380 or WP_002901243.1 or WP_002915818.1 or Y974_RS03820 or Y974_RS14610 or WP_004151035.1 or WP_004151810.1 or WP_004151779.1 or WP_004150814.1 or WP_004152003.1 or WP_004151568.1 or Y974_RS21600 or Y974_RS21620 or WP_004884666.1 or WP_002920570.1 or Y974_RS22320 or WP_002913227.1 or Y974_RS12110 or Y974_RS23725
   Rhea 19108; KEGG R02549; MetaNetX MNXR95191

2. 4-Aminobutyraldehyde:nad[c]+ oxidoreductase, EC 1.2.1.3
   4-Aminobutanal + H2O + NADP+ ⇌ 4-Aminobutanoate + 2 H+ + NADPH  (cytoplasm)
   Genes: WP_004152003.1 or WP_004150814.1 or WP_004151568.1 or Y974_RS14610 or WP_004151035.1 or WP_004151810.1 or WP_004151779.1 or Y974_RS03820 or WP_002901243.1 or Y974_RS16380 or WP_002915818.1
   MetaNetX MNXR14923

3. Aspartate 1-Decarboxylase, EC 4.1.1.11, 4.1.1.15
   L-aspartate + H+ → beta-alanine + CO2  (cytoplasm)
   Genes: WP_002888834.1 or Y974_RS06150 or WP_002916576.1
   Rhea 19500; KEGG R00489; MetaNetX MNXR96077

4. beta-Alanyl-N(pai)-methyl-L-histidine hydrolase
   Anserine + H2O ⇌ 3-Methylhistidine + beta-alanine  (cytoplasm)
   Genes: WP_004152060.1

5. N-(D-1-carboxyethyl)-beta-alanine:NAD+ oxidoreductase(beta-alanine-forming)
   beta-Alanopine + H2O + NAD+ ⇌ beta-alanine + H+ + NADH + Pyruvate  (cytoplasm)
   Genes: WP_002888320.1 or Y974_RS06630 or Y974_RS00820 or WP_002894255.1

6. N-Acetyl-beta-alanine amidohydrolase
   H2O + N-Acetyl-beta-alanine ⇌ Acetate + beta-alanine  (cytoplasm)
   Genes: WP_002894747.1 or Y974_RS02955

7. beta-Alanyl-CoA cmmonia-lyase
   beta-Alanyl-CoA ⇌ H+ + Ammonium + acryloyl-CoA(4-)  (cytoplasm)
   Genes: WP_004146283.1 or Y974_RS09895

8. Beta-Aminopropion Aldehyde:NAD+ Oxidoreductase
   beta-Aminopropion aldehyde + H2O + NAD+ → beta-alanine + 2 H+ + NADH  (cytoplasm)
   Genes: Y974_RS03820 or WP_002915818.1 or Y974_RS16380 or WP_002901243.1 or WP_004151568.1 or WP_004152003.1 or WP_004150814.1 or WP_004151779.1 or WP_004151810.1 or WP_004151035.1 or Y974_RS14610 or Y974_RS23725
   MetaNetX MNXR95891

Subsystem: Beta-alanine metabolism